EMBL GEMs Brevibacterium ravenspurgense 5401308 CCUG 53855: Cofactor and Prosthetic Group Biosynthesis
Organism: Brevibacterium ravenspurgense 5401308 CCUG 53855
92 reactions and 85 genes.
The model file names no subsystems; reactions are grouped by the subsystem or pathway that their identifiers have in BiGG, VMH, KEGG or MetaCyc, so a group may be only a fragment of its pathway.

reaction | equation | compartment | EC | gene rule | PMID
ADCL: 4-aminobenzoate synthase | 4-amino-4-deoxychorismate => 4-Aminobenzoate + H+ + Pyruvate | cytosol | 4.1.3.38 | WP_019175130.1 | -
DHPS2: Dihydropteroate synthase | 4-Aminobenzoate + 6-hydroxymethyl-dihydropterin pyrophosphate => Dihydropteroate + Diphosphate | cytosol | 2.5.1.15 | WP_000259031.1 or WP_019174545.1 or WP_081499767.1 | -
DHFS: Dihydrofolate synthase | ATP + Dihydropteroate + L-Glutamate => ADP + 7,8-Dihydrofolate + H+ + Phosphate | cytosol | 6.3.2.17 | WP_019174306.1 or WP_019175400.1 | -
DHFR: Dihydrofolate reductase | 7,8-Dihydrofolate + H+ + NADPH <=> NADP+ + 5,6,7,8-Tetrahydrofolate | cytosol | 1.5.1.3 | - | -
DXPS: 1-deoxy-D-xylulose 5-phosphate synthase | Glyceraldehyde 3-phosphate + H+ + Pyruvate => CO2 + 1-deoxy-D-xylulose 5-phosphate | cytosol | 2.2.1.7 | WP_019175228.1 | -
DXPRIi: 1-deoxy-D-xylulose reductoisomerase | 1-deoxy-D-xylulose 5-phosphate + H+ + NADPH => 2-C-methyl-D-erythritol 4-phosphate + NADP+ | cytosol | 1.1.1.267 | WP_019174848.1 | -
MEPCT: 2-C-methyl-D-erythritol 4-phosphate cytidylyltransferase | 2-C-methyl-D-erythritol 4-phosphate + CTP + H+ => 4-(cytidine 5'-diphospho)-2-C-methyl-D-erythritol + Diphosphate | cytosol | 2.7.7.60 | WP_019175785.1 | -
CDPMEK: 4-(cytidine 5'-diphospho)-2-C-methyl-D-erythritol kinase | 4-(cytidine 5'-diphospho)-2-C-methyl-D-erythritol + ATP => 2-phospho-4-(cytidine 5'-diphospho)-2-C-methyl-D-erythritol + ADP + H+ | cytosol | 2.7.1.148 | WP_019176012.1 | -
MECDPS: 2-C-methyl-D-erythritol 2,4-cyclodiphosphate synthase | 2-phospho-4-(cytidine 5'-diphospho)-2-C-methyl-D-erythritol => 2-C-methyl-D-erythritol 2,4-cyclodiphosphate + CMP | cytosol | 4.6.1.12 | WP_019175784.1 | -
MECDPDH2: 2C-methyl-D-erythritol 2,4 cyclodiphosphate dehydratase | 2-C-methyl-D-erythritol 2,4-cyclodiphosphate + NADH => 1-hydroxy-2-methyl-2-(E)-butenyl 4-diphosphate + H2O + NAD+ | cytosol | - | WP_026022735.1 | -
DMPPS: 1-hydroxy-2-methyl-2-(E)-butenyl 4-diphosphate reductase (dmpp) | H+ + 1-hydroxy-2-methyl-2-(E)-butenyl 4-diphosphate + NADH => Dimethylallyl diphosphate + H2O + NAD+ | cytosol | 1.17.1.2 | WP_019175083.1 or WP_019175592.1 | -
DMATT: Dimethylallyltranstransferase | Dimethylallyl diphosphate + Isopentenyl diphosphate => Geranyl diphosphate + Diphosphate | cytosol | 2.5.1.1 | WP_019174608.1 or WP_019175282.1 | -
GRTT: Geranyltranstransferase | Geranyl diphosphate + Isopentenyl diphosphate => Farnesyl diphosphate + Diphosphate | cytosol | 2.5.1.10 | WP_019174365.1 or WP_019174608.1 or WP_019175599.1 | -
OCTDPS: Octaprenyl pyrophosphate synthase | Farnesyl diphosphate + 5 Isopentenyl diphosphate => All-trans-Octaprenyl diphosphate + 5 Diphosphate | cytosol | 2.5.1.90 | WP_019174608.1 | -
DHNAOT: 1,4-dihydroxy-2-naphthoate octaprenyltransferase | 1,4-Dihydroxy-2-naphthoate + All-trans-Octaprenyl diphosphate => 2-Demethylmenaquinone 8 + CO2 + H+ + Diphosphate | cytosol | - | WP_026022705.1 | -
IPDDI: Isopentenyl-diphosphate D-isomerase | Isopentenyl diphosphate <=> Dimethylallyl diphosphate | cytosol | 5.3.3.2 | WP_019174357.1 | -
IPDPS: 1-hydroxy-2-methyl-2-(E)-butenyl 4-diphosphate reductase (ipdp) | H+ + 1-hydroxy-2-methyl-2-(E)-butenyl 4-diphosphate + NADH => H2O + Isopentenyl diphosphate + NAD+ | cytosol | 1.17.1.2 | WP_019175083.1 or WP_019175592.1 | -
PDX5PS: Pyridoxine 5'-phosphate synthase | 1-deoxy-D-xylulose 5-phosphate + NAD+ + O-Phospho-4-hydroxy-L-threonine => CO2 + H+ + 2 H2O + NADH + Pyridoxine 5'-phosphate + Phosphate | cytosol | - | - | -
PDX5POi: Pyridoxine 5'-phosphate oxidase | O2 + Pyridoxine 5'-phosphate => Hydrogen peroxide + Pyridoxal 5'-phosphate | cytosol | 1.4.3.5 | WP_019175737.1 | -
ALATA_L2: Alanine transaminase | L-Alanine + Pyridoxal 5'-phosphate => Pyridoxamine 5'-phosphate + Pyruvate | cytosol | - | - | -
HYPOE: Hypothetical enyme | H2O + Pyridoxamine 5'-phosphate => Phosphate + Pyridoxamine | cytosol | 3.1.3.74 | - | -
PYDXPP: Pyridoxal 5-phosphate phosphatase | H2O + Pyridoxal 5'-phosphate => Phosphate + Pyridoxal | cytosol | 3.1.3.74 | WP_019174387.1 or WP_019174388.1 | -
PYDXK: Pyridoxal kinase | ATP + Pyridoxal => ADP + H+ + Pyridoxal 5'-phosphate | cytosol | 2.7.1.35 | - | -
PDXPP: Pyridoxine 5-phosphate phosphatase | H2O + Pyridoxine 5'-phosphate => Phosphate + Pyridoxine | cytosol | 3.1.3.74 | WP_019174387.1 | -
THZPSN: Thiazole phosphate synthesis | ATP + L-Cysteine + 1-deoxy-D-xylulose 5-phosphate + L-Tyrosine => 4-Methyl-5-(2-phosphoethyl)-thiazole + L-Alanine + AMP + CO2 + H+ + H2O + Diphosphate + 4-Hydroxy-benzyl alcohol | cytosol | - | WP_019174814.1 or WP_081499710.1 | -
TMPPP: Thiamine-phosphate diphosphorylase | 2-Methyl-4-amino-5-hydroxymethylpyrimidine diphosphate + 4-Methyl-5-(2-phosphoethyl)-thiazole + H+ => Diphosphate + Thiamin monophosphate | cytosol | 2.5.1.3 | WP_019176049.1 or WP_019176050.1 | -
TMPK: Thiamine-phosphate kinase | ATP + Thiamin monophosphate => ADP + Thiamine diphosphate | cytosol | 2.7.4.16 | WP_019174802.1 | -
OXGDC2: 2-oxoglutarate decarboxylase | 2-Oxoglutarate + H+ + Thiamine diphosphate => CO2 + Succinate semialdehyde-thiamin diphosphate anion | cytosol | 4.1.1.71 | WP_081499705.1 | -
SHCHCS2: 2-succinyl-6-hydroxy-2,4-cyclohexadiene 1-carboxylate synthase | Isochorismate + Succinate semialdehyde-thiamin diphosphate anion => 2-Succinyl-6-hydroxy-2,4-cyclohexadiene-1-carboxylate + Pyruvate + Thiamine diphosphate | cytosol | - | WP_081499705.1 | -
SUCBZS: O-succinylbenzoate-CoA synthase | 2-Succinyl-6-hydroxy-2,4-cyclohexadiene-1-carboxylate => H2O + O-Succinylbenzoate | cytosol | 4.2.1.113 | WP_019174600.1 | -
SUCBZL: O-succinylbenzoate-CoA ligase | ATP + CoA + O-Succinylbenzoate => AMP + Diphosphate + O-Succinylbenzoyl-CoA | cytosol | 6.2.1.26 | WP_019174598.1 | -
NPHS: Naphthoate synthase | O-Succinylbenzoyl-CoA => CoA + 1,4-Dihydroxy-2-naphthoate | cytosol | 4.1.3.36 | WP_019174599.1 | -
BTS3r: Biotin synthase | Dethiobiotin + 2 Sulfur <=> Biotin + Hydrogen sulfide | cytosol | 2.8.1.6 | - | -
DB4PS: 3,4-Dihydroxy-2-butanone-4-phosphate synthase | D-Ribulose 5-phosphate => 3,4-dihydroxy-2-butanone 4-phosphate + Formate + H+ | cytosol | 4.1.99.12 | WP_019174368.1 | -
RBFSa: Riboflavin synthase | 4-(1-D-Ribitylamino)-5-aminouracil + 3,4-dihydroxy-2-butanone 4-phosphate => 6,7-Dimethyl-8-(1-D-ribityl)lumazine + 2 H2O + Phosphate | cytosol | 2.5.1.78 | WP_019174367.1 and WP_019174369.1 | -
RBFSb: Riboflavin synthase | 2 6,7-Dimethyl-8-(1-D-ribityl)lumazine => 4-(1-D-Ribitylamino)-5-aminouracil + Riboflavin | cytosol | 2.5.1.9 | WP_019174367.1 and WP_019174369.1 | -
RBFK: Riboflavin kinase | ATP + Riboflavin => ADP + FMN + H+ | cytosol | 2.7.1.26 | WP_019174867.1 | -
FMNAT: FMN adenylyltransferase | ATP + FMN + H+ => FAD + Diphosphate | cytosol | 2.7.7.2 | WP_019174867.1 | -
FMNRx: FMN reductase | FMN + H+ + NADH => Reduced FMN + NAD+ | cytosol | 1.5.1.42 | WP_019174205.1 or WP_019174741.1 or WP_019175507.1 | -
FMNRx2: FMN reductase | FMN + H+ + NADPH => Reduced FMN + NADP+ | cytosol | 1.5.1.39 | WP_019174205.1 or WP_019174741.1 | -
E4PD: Erythrose 4-phosphate dehydrogenase | D-Erythrose 4-phosphate + H2O + NAD+ <=> 4-Phospho-D-erythronate + 2 H+ + NADH | cytosol | 1.2.1.72 | WP_019175070.1 | -
PERD: Erythronate 4-phosphate (4per) dehydrogenase | 4-Phospho-D-erythronate + NAD+ <=> H+ + NADH + 2-Oxo-3-hydroxy-4-phosphobutanoate | cytosol | 1.1.1.290 | - | -
OHPBAT: O-Phospho-4-hydroxy-L-threonine:2-oxoglutarate aminotransferase | L-Glutamate + 2-Oxo-3-hydroxy-4-phosphobutanoate <=> 2-Oxoglutarate + O-Phospho-4-hydroxy-L-threonine | cytosol | 2.6.1.52 | WP_081499784.1 | -
4HTHRS: 4-Hydroxy-L-threonine synthase | H2O + O-Phospho-4-hydroxy-L-threonine => 4-Hydroxy-L-threonine + Phosphate | cytosol | 4.2.3.1 | WP_019175446.1 | -
4HTHRK: 4-Hydroxy-L-threonine kinase | 4-Hydroxy-L-threonine + ATP => ADP + H+ + O-Phospho-4-hydroxy-L-threonine | cytosol | 2.7.1 | - | -
FADRx: FAD reductase | FAD + H+ + NADH => FADH2 + NAD+ | cytosol | 1.5.1.45 | WP_019176051.1 or WP_081499734.1 | -
GDPDPK: GDP diphosphokinase | ATP + GDP => AMP + H+ + Guanosine 3',5'-bis(diphosphate) | cytosol | 2.7.6.5 | - | -
PPGPPDP: Guanosine-3',5'-bis(diphosphate) 3'-diphosphatase | H2O + Guanosine 3',5'-bis(diphosphate) => GDP + Diphosphate | cytosol | 3.1.7.2 | WP_019175678.1 | -
GTPCI: GTP cyclohydrolase I | GTP + H2O => 2-Amino-4-hydroxy-6-(erythro-1,2,3-trihydroxypropyl)dihydropteridine triphosphate + Formate + H+ | cytosol | 3.5.4.16 | WP_019174544.1 | -
DNTPPA: Dihydroneopterin triphosphate pyrophosphatase | 2-Amino-4-hydroxy-6-(erythro-1,2,3-trihydroxypropyl)dihydropteridine triphosphate + H2O => Dihydroneopterin monophosphate + H+ + Diphosphate | cytosol | 3.6.1.67 | WP_019174373.1 or WP_019175148.1 or WP_019175326.1 or WP_019175812.1 or WP_019176018.1 or WP_026022661.1 or WP_026022817.1 | -
DNMPPA: Dihydroneopterin monophosphate dephosphorylase | Dihydroneopterin monophosphate + H2O => Dihydroneopterin + Phosphate | cytosol | 3.6.1.- | WP_019174373.1 or WP_019174755.1 or WP_026022817.1 | -
DHNPA2r: Dihydroneopterin aldolase reversible | Dihydroneopterin <=> 6-hydroxymethyl dihydropterin + Glycolaldehyde | cytosol | 4.1.2.25 | - | -
HPPK2: 6-hydroxymethyl-dihydropterin pyrophosphokinase | 6-hydroxymethyl dihydropterin + ATP => 6-hydroxymethyl-dihydropterin pyrophosphate + AMP + H+ | cytosol | 2.7.6.3 | WP_019174546.1 | -
GTPCII2: GTP cyclohydrolase II (25drapp) | GTP + 3 H2O => 2,5-Diamino-6-(ribosylamino)-4-(3H)-pyrimidinone 5'-phosphate + Formate + 2 H+ + Diphosphate | cytosol | 3.5.4.25 | WP_019174368.1 | -
DHPPDA2: Diaminohydroxyphosphoribosylaminopryrimidine deaminase (25drapp) | 2,5-Diamino-6-(ribosylamino)-4-(3H)-pyrimidinone 5'-phosphate + H+ + H2O => 5-Amino-6-(5'-phosphoribosylamino)uracil + Ammonium | cytosol | 3.5.4.26 | WP_019174370.1 | -
APRAUR: 5-amino-6-(5-phosphoribosylamino)uracil reductase | 5-Amino-6-(5'-phosphoribosylamino)uracil + H+ + NADPH => 5-Amino-6-(5'-phosphoribitylamino)uracil + NADP+ | cytosol | 1.1.1.193 | WP_019175219.1 | -
PMDPHT: Pyrimidine phosphatase | 5-Amino-6-(5'-phosphoribitylamino)uracil + H2O => 4-(1-D-Ribitylamino)-5-aminouracil + Phosphate | cytosol | 3.1.3.- | - | -
GTPDPK: GTP diphosphokinase | ATP + GTP => AMP + Guanosine 3'-diphosphate 5'-triphosphate + H+ | cytosol | 2.7.6.5 | WP_019174712.1 or WP_019175140.1 | -
GDPTPDP: Guanosine 3'-diphosphate 5'-triphosphate 3'-diphosphatase | Guanosine 3'-diphosphate 5'-triphosphate + H2O => GTP + Diphosphate | cytosol | 3.1.7.2 | WP_019175678.1 | -
HETZK: Hydroxyethylthiazole kinase | 4-Methyl-5-(2-hydroxyethyl)-thiazole + ATP => 4-Methyl-5-(2-phosphoethyl)-thiazole + ADP + H+ | cytosol | 2.7.1.50 | WP_019176051.1 | -
HMPK1: Hydroxymethylpyrimidine kinase (ATP) | 4-Amino-5-hydroxymethyl-2-methylpyrimidine + ATP => 4-Amino-2-methyl-5-phosphomethylpyrimidine + ADP + H+ | cytosol | 2.7.1.49 | WP_019175035.1 or WP_019175210.1 or WP_019176049.1 | -
PMPK: Phosphomethylpyrimidine kinase | 4-Amino-2-methyl-5-phosphomethylpyrimidine + ATP => 2-Methyl-4-amino-5-hydroxymethylpyrimidine diphosphate + ADP | cytosol | 2.7.4.7 | WP_019175035.1 or WP_019175210.1 or WP_019176049.1 | -
ICHORS: Isochorismate synthase | Chorismate <=> Isochorismate | cytosol | 5.4.4.2 | WP_019174605.1 | -
ICHORT: Isochorismatase | H2O + Isochorismate => 2,3-Dihydro-2,3-dihydroxybenzoate + Pyruvate | cytosol | 3.3.2.1 | - | -
DHBD: 2,3-dihydro-2,3-dihydroxybenzoate dehydrogenase | 2,3-Dihydro-2,3-dihydroxybenzoate + NAD+ <=> 2,3-Dihydroxybenzoate + H+ + NADH | cytosol | 1.3.1.28 | - | -
DHBSr: 2,3-dihydroxybenzoate adenylate synthase | 2,3-Dihydroxybenzoate + ATP => (2,3-Dihydroxybenzoyl)adenylate + Diphosphate | cytosol | 2.7.7.58 | - | -
ENTCS: Enterochelin synthase | 3 (2,3-Dihydroxybenzoyl)adenylate + 3 L-seryl-AMP => 6 AMP + Enterochelin + 9 H+ | cytosol | - | - | -
MOHMT: 3-methyl-2-oxobutanoate hydroxymethyltransferase | 3-Methyl-2-oxobutanoate + H2O + 5,10-Methylenetetrahydrofolate => 2-Dehydropantoate + 5,6,7,8-Tetrahydrofolate | cytosol | 2.1.2.11 | WP_019174156.1 | -
DPR: 2-dehydropantoate 2-reductase | 2-Dehydropantoate + H+ + NADPH => NADP+ + (R)-Pantoate | cytosol | 1.1.1.169 | WP_019174765.1 | -
PANTS: Pantothenate synthase | Beta-Alanine + ATP + (R)-Pantoate => AMP + H+ + (R)-Pantothenate + Diphosphate | cytosol | 6.3.2.1 | WP_019174160.1 | -
PNTK: Pantothenate kinase | ATP + (R)-Pantothenate => D-4'-Phosphopantothenate + ADP + H+ | cytosol | 2.7.1.33 | WP_019174259.1 or WP_019176028.1 | -
PPNCL2: Phosphopantothenate-cysteine ligase | D-4'-Phosphopantothenate + CTP + L-Cysteine => N-((R)-4-Phosphopantothenoyl)-L-cysteine + CMP + H+ + Diphosphate | cytosol | 6.3.2.5 | WP_019175112.1 | -
PPCDC: Phosphopantothenoylcysteine decarboxylase | N-((R)-4-Phosphopantothenoyl)-L-cysteine + H+ => CO2 + Pantetheine 4'-phosphate | cytosol | 4.1.1.36 | WP_019175112.1 | -
PTPATi: Pantetheine-phosphate adenylyltransferase | ATP + H+ + Pantetheine 4'-phosphate => Dephospho-CoA + Diphosphate | cytosol | 2.7.7.3 | WP_019174806.1 | -
DPCOAK: Dephospho-CoA kinase | ATP + Dephospho-CoA => ADP + CoA + H+ | cytosol | 2.7.1.24 | WP_019175081.1 | -
NADDP: NAD diphosphatase | H2O + NAD+ => AMP + 2 H+ + NMN | cytosol | 3.6.1.9 | WP_019174732.1 or WP_019175478.1 | -
NMNAT: Nicotinamide-nucleotide adenylyltransferase | ATP + H+ + NMN => NAD+ + Diphosphate | cytosol | 2.7.7.18 | - | -
NADK: NAD kinase | ATP + NAD+ => ADP + H+ + NADP+ | cytosol | 2.7.1.23 | WP_026022780.1 | -
NADS1: NAD synthase (nh3) | ATP + Deamino-NAD+ + Ammonium => AMP + H+ + NAD+ + Diphosphate | cytosol | 6.3.1.5 | WP_026022766.1 | -
NNAM: Nicotinamidase | H2O + Nicotinamide => Nicotinate + Ammonium | cytosol | 3.5.1.19 | WP_019174406.1 | -
RNMK: Ribosylnicotinamide kinase | ATP + N Ribosylnicotinamide C11H15N2O5 => ADP + H+ + NMN | cytosol | 2.7.1.22 | WP_019174401.1 | -
SERASr: (L-seryl)adenylate synthase | ATP + H+ + L-Serine <=> Diphosphate + L-seryl-AMP | cytosol | - | WP_019174747.1 | -
CPPPGO: Coproporphyrinogen oxidase (O2 required) | Coproporphyrinogen III + 2 H+ + O2 => 2 CO2 + 2 H2O + Protoporphyrinogen IX | cytosol | 1.3.3.3 | WP_019175173.1 | -
PPPGO: Protoporphyrinogen oxidase (aerobic) | 1.5 O2 + Protoporphyrinogen IX => 3 H2O + Protoporphyrin | cytosol | 1.3.3.4 | WP_019175223.1 | -
FCLT: Ferrochelatase | Fe2+ + Protoporphyrin => 2 H+ + Protoheme | cytosol | 4.99.1.1 | WP_019175243.1 | -
G1SAT: Glutamate-1-semialdehyde aminotransferase | L-Glutamate 1-semialdehyde <=> 5-Amino-4-oxopentanoate | cytosol | 5.4.3.8 | WP_019174589.1 | -
PPBNGS: Porphobilinogen synthase | 2 5-Amino-4-oxopentanoate => H+ + 2 H2O + Porphobilinogen | cytosol | 4.2.1.24 | WP_019174587.1 | -
HMBS: Hydroxymethylbilane synthase | H2O + 4 Porphobilinogen => Hydroxymethylbilane + 4 Ammonium | cytosol | 4.3.1.8 | - | -
UPP3S: Uroporphyrinogen-III synthase | Hydroxymethylbilane => H2O + Uroporphyrinogen III | cytosol | 4.2.1.75 | WP_019174586.1 | -
UPPDC1: Uroporphyrinogen decarboxylase (uroporphyrinogen III) | 4 H+ + Uroporphyrinogen III => 4 CO2 + Coproporphyrinogen III | cytosol | 4.1.1.37 | WP_026022771.1 | -
GLUTRR: Glutamyl-tRNA reductase | L-Glutamyl-tRNA(Glu) + H+ + NADPH => L-Glutamate 1-semialdehyde + NADP+ + TRNA (Glu) | cytosol | 1.2.1.70 | WP_026022702.1 | -
GLUTRS: Glutamyl-tRNA synthetase | ATP + L-Glutamate + TRNA (Glu) => AMP + L-Glutamyl-tRNA(Glu) + Diphosphate | cytosol | 6.1.1.24 | - | -